Cardiolipin Biosynthesis CL(18:2(9Z,11Z)/16:0/16:0/16:0) (SMP0656194)

Organism: Rattus norvegicus
Category: Metabolite Pathway / Metabolic
Propagated by homology from SMP0216410

Description
Cardiolipin (CL) is an important component of the inner mitochondrial membrane where it constitutes about 20% of the total lipid composition. It is essential for the optimal function of numerous enzymes that are involved in mitochondrial energy metabolism (Wikipedia). Cardiolipin biosynthesis occurs mainly in the mitochondria, but there also exists an alternative synthesis route for CDP-diacylglycerol that takes place in the endoplasmic reticulum. This second route may supplement this pathway. All membrane-localized enzymes are coloured dark green in the image. First, dihydroxyacetone phosphate (or glycerone phosphate) from glycolysis is used by the cytosolic enzyme glycerol-3-phosphate dehydrogenase [NAD(+)] to synthesize sn-glycerol 3-phosphate. Second, the mitochondrial outer membrane enzyme glycerol-3-phosphate acyltransferase esterifies an acyl-group to the sn-1 position of sn-glycerol 3-phosphate to form 1-acyl-sn-glycerol 3-phosphate (lysophosphatidic acid or LPA). Third, the enzyme 1-acyl-sn-glycerol-3-phosphate acyltransferase converts LPA into phosphatidic acid (PA or 1,2-diacyl-sn-glycerol 3-phosphate) by esterifying an acyl-group to the sn-2 position of the glycerol backbone. PA is then transferred to the inner mitochondrial membrane to continue cardiolipin synthesis. Fourth, magnesium-dependent phosphatidate cytidylyltransferase catalyzes the conversion of PA into CDP-diacylglycerol. Fifth, CDP-diacylglycerol--glycerol-3-phosphate 3-phosphatidyltransferase synthesizes phosphatidylglycerophosphate (PGP). Sixth, phosphatidylglycerophosphatase and protein-tyrosine phosphatase dephosphorylates PGP to form phosphatidylglycerol (PG). Last, cardiolipin synthase catalyzes the synthesis of cardiolipin by transferring a phosphatidyl group from a second CDP-diacylglycerol to PG. It requires a divalent metal cation cofactor.

References
PMID 15057822, PMID 22673903, PMID 15489334, PMID 15632090